Pathway: Base excision repair - Halomonas sp. SH5A2
KEGG pathway hash03410
Organism: Halomonas sp. SH5A2 (Prokaryotes > Bacteria > other Gammaproteobacteria > Halomonas)
Genes are placed on KEGG's reference pathway by orthology. The organism may not use every step.
Class: Genetic Information Processing > Replication and repair

Base excision repair (BER) is the predominant DNA damage repair pathway for the processing of small base lesions, derived from oxidation and alkylation damages. BER is normally defined as DNA repair initiated by lesion-specific DNA glycosylases and completed by either of the two sub-pathways: short-patch BER where only one nucleotide is replaced and long-patch BER where 2-13 nucleotides are replaced. Each sub-pathway of BER relies on the formation of protein complexes that assemble at the site of the DNA lesion and facilitate repair in a coordinated fashion. This process of complex formation appears to provide an increase in specificity and efficiency to the BER pathway, thereby facilitating the maintenance of genome integrity by preventing the accumulation of highly toxic repair intermediates.

## Genes
nth (HXW73_08105): endonuclease III [K10773; EC 3.2.2.-, 4.2.99.18]
ung (HXW73_09695): uracil-DNA glycosylase [K03648; EC 3.2.2.27]
mutY (HXW73_01880): A/G-specific adenine glycosylase [K03575; EC 3.2.2.31]
HXW73_03445: DNA-3-methyladenine glycosylase [K03652; EC 3.2.2.21]
mutM (HXW73_02400): bifunctional DNA-formamidopyrimidine glycosylase/DNA-(apurinic or apyrimidinic site) lyase [K10563; EC 3.2.2.23, 4.2.99.18]
nei (HXW73_08620): endonuclease VIII [K05522; EC 3.2.2.-, 4.2.99.18]
HXW73_17435: DNA-3-methyladenine glycosylase 2 family protein [K01247; EC 3.2.2.21]
HXW73_15640: DNA-3-methyladenine glycosylase I [K01246; EC 3.2.2.20]
HXW73_03330: DNA-3-methyladenine glycosylase I [K01246; EC 3.2.2.20]
xth (HXW73_17475): exodeoxyribonuclease III [K01142; EC 3.1.11.2]
xthA (HXW73_07050): exodeoxyribonuclease III [K01142; EC 3.1.11.2]
polA (HXW73_01955): DNA polymerase I [K02335; EC 2.7.7.7]
HXW73_02250: DHH family phosphoesterase [K07462; EC 3.1.-.-]
ligB (HXW73_01735): NAD-dependent DNA ligase LigB [K01972; EC 6.5.1.2]
ligA (HXW73_03735): NAD-dependent DNA ligase LigA [K01972; EC 6.5.1.2]
